One subsystem of SRR9206394.asm1 (Gibbons-Lab/2021_microbiome_course_data), a genome-scale metabolic model of an organism or community that the file does not name: 7 reactions and 5 genes.
The model file names no subsystems; reactions are grouped by the subsystem or pathway that their identifiers have in BiGG, VMH, KEGG or MetaCyc, so a group may be only a fragment of its pathway.

- 2,3-Dihydrodipicolinate + H+ + NADH => NAD+ + 2,3,4,5-Tetrahydrodipicolinate in the cytosol. Dihydrodipicolinate reductase (NADH) reversible (EC 1.3.1.26), encoded by k141_59_50.
- Acetyl-CoA + H2O + 2,3,4,5-Tetrahydrodipicolinate <=> CoA + N-Acetyl-L-2-amino-6-oxopimelate in the cytosol. L-2,3,4,5-tetrahydrodipicolinate N2-acetyltransferase (EC 2.3.1.-, 2.3.1.89), encoded by k141_51_183 or k141_54_46.
- L-Glutamate + N-Acetyl-L-2-amino-6-oxopimelate <=> 2-Oxoglutarate + N6-Acetyl-LL-2,6-diaminoheptanedioate in the cytosol. E N-acetyl-L,L-diaminopimelate aminotransferase (EC 2.6.1.-), encoded by k141_99_261.
- Acetyl-CoA + 2-Oxoglutarate + H2O + 2 H+ <=> CoA + 2 Hydroxybutane 1 2 4 tricarboxylate C7H7O7 in the cytosol. AACT, encoded by k141_98_93.
- 2 Hydroxybutane 1 2 4 tricarboxylate C7H7O7 <=> Homoisocitrate C7H7O7 in the cytosol. HCITI, no gene assigned.
- Homoisocitrate C7H7O7 + NAD+ <=> 2 Oxoadipate + CO2 + 3 H+ + NADH in the cytosol. HICITD, encoded by k141_98_93.
- H2O + N6-Acetyl-LL-2,6-diaminoheptanedioate <=> LL-2,6-Diaminoheptanedioate + Acetate in the cytosol. N-acetyl-L,L-diaminopimelate deacetylase (EC 3.5.1.47), no gene assigned.

Genes: k141_98_93, k141_99_261, k141_59_50, k141_51_183, k141_54_46

Subsystem: Lysine biosynthesis